Transport, Endoplasmic Reticular in Homo sapiens
Subsystem of Recon3D_copy (cdanielmachado/fluxbound), a genome-scale metabolic model of Homo sapiens. It holds 212 reactions and 16 genes.
The model file names no subsystems; reactions are grouped by the subsystem or pathway that their identifiers have in BiGG, VMH, KEGG or MetaCyc, so a group may be only a fragment of its pathway.

1. 11-deoxycortisol intracellular transport
   11docrtsl c [cytosol] <-> 11docrtsl c [endoplasmic reticulum]

2. Glucuronidated compound transport
   5alpha-Dihydrotestosterone glucuronide [cytosol] <-> 5alpha-Dihydrotestosterone glucuronide [endoplasmic reticulum]

3. Cholesterol precursor intracellular transport
   Cholesta-5,7-dien-3beta-ol [endoplasmic reticulum] <-> Cholesta-5,7-dien-3beta-ol [cytosol]

4. Acetaldehyde reversible transport (ER)
   Acetaldehyde [endoplasmic reticulum] <-> Acetaldehyde [cytosol]

5. Acetyl-coa transport
   Acetyl-CoA [cytosol] <-> Acetyl-CoA [endoplasmic reticulum]
   Genes: SLC33A1

6. S-Adenosyl-L-methionine intracellular diffusion
   S-Adenosyl-L-methionine [cytosol] <-> S-Adenosyl-L-methionine [endoplasmic reticulum]

7. Glucuronidated compound transport (ER)
   Androsterone glucuronide [cytosol] <-> Androsterone glucuronide [endoplasmic reticulum]

8. Androsterone intracellular transport
   Andrstrn c [endoplasmic reticulum] <-> Andrstrn c [cytosol]

9. ADP/ATP transporter, endoplasmic reticulum, EC 2.7.4.6
   ADP [endoplasmic reticulum] + ATP [cytosol] <-> ADP [cytosol] + ATP [endoplasmic reticulum]

10. Benzene transporter, endoplasmic reticulum
   Benzoate [cytosol] <-> Benzoate [endoplasmic reticulum]

11. Ceramide transport protein
   Ceramide (homo sapiens) [cytosol] <-> Ceramide (homo sapiens) [endoplasmic reticulum]
   Genes: CERT1

12. Ceramide transport protein
   Glucocerebroside (homo sapiens) [cytosol] <-> Glucocerebroside (homo sapiens) [endoplasmic reticulum]
   Genes: CERT1

13. Choline intracellular transport
   Choline [endoplasmic reticulum] <-> Choline [cytosol]

14. Cortisol intracellular transport
   Crtsl c [cytosol] <-> Crtsl c [endoplasmic reticulum]

15. Diacylglycerol ER export
   Diacylglycerol (homo sapiens) [endoplasmic reticulum] -> Diacylglycerol (homo sapiens) [cytosol]

16. Dehydroepiandrosterone transport
   Dehydroepiandrosterone [endoplasmic reticulum] <-> Dehydroepiandrosterone [cytosol]

17. Xenobiotic transport
   Hydroxylated ebastine [endoplasmic reticulum] <-> Hydroxylated ebastine [cytosol]

18. Glucuronidated compound transport
   17beta-estradiol 3-glucosiduronic acid [cytosol] <-> 17beta-estradiol 3-glucosiduronic acid [endoplasmic reticulum]

19. Estriol intracellular transport
   Estriol c [endoplasmic reticulum] <-> Estriol c [cytosol]

20. Estrone intracellular transport
   Estrone cytosol [endoplasmic reticulum] <-> Estrone cytosol [cytosol]

21. FADH2 transporter, endoplasmic reticulum
   Flavin adenine dinucleotide reduced [cytosol] -> Flavin adenine dinucleotide reduced [endoplasmic reticulum]

22. FAD transporter, endoplasmic reticulum
   Flavin adenine dinucleotide oxidized [endoplasmic reticulum] -> Flavin adenine dinucleotide oxidized [cytosol]

23. FOR transporter, endoplasmic reticulum
   Formate [cytosol] <-> Formate [endoplasmic reticulum]

24. Glucosaminyl-acylphosphatidylinositol ER flippase
   Glucosaminyl-acylphosphatidylinositol [cytosol] -> Glucosaminyl-acylphosphatidylinositol [endoplasmic reticulum]

25. Glucose transport, endoplasmic reticulum
   D-Glucose [cytosol] <-> D-Glucose [endoplasmic reticulum]

26. Gulonolactone endoplasmic reticular transport
   L-Gulono-1,4-lactone [cytosol] -> L-Gulono-1,4-lactone [endoplasmic reticulum]

27. L-gulonate endoplasmic reticular export
   L-gulonate [endoplasmic reticulum] -> L-gulonate [cytosol]

28. H2O endoplasmic reticulum transport
   H2O [cytosol] <-> H2O [endoplasmic reticulum]

29. Hydroxylated estrogen derivative transport
   4,17 dihydroxy estradiol [cytosol] <-> 4,17 dihydroxy estradiol [endoplasmic reticulum]

30. Leukotriene intracellular transport
   Leukotriene A4 cytosol [cytosol] <-> Leukotriene A4 cytosol [endoplasmic reticulum]

31. Leukotriene intracellular transport
   Leukotriene B4(1-) [cytosol] <-> Leukotriene B4(1-) [endoplasmic reticulum]

32. NADH transporter, endoplasmic reticulum
   Nicotinamide adenine dinucleotide - reduced [cytosol] -> Nicotinamide adenine dinucleotide - reduced [endoplasmic reticulum]

33. NADPH transporter, endoplasmic reticulum
   Nicotinamide adenine dinucleotide phosphate - reduced [cytosol] -> Nicotinamide adenine dinucleotide phosphate - reduced [endoplasmic reticulum]

34. NADP transporter, endoplasmic reticulum
   Nicotinamide adenine dinucleotide phosphate [endoplasmic reticulum] -> Nicotinamide adenine dinucleotide phosphate [cytosol]

35. NAD transporter, endoplasmic reticulum
   Nicotinamide adenine dinucleotide [endoplasmic reticulum] -> Nicotinamide adenine dinucleotide [cytosol]

36. O2  transport  endoplasmic reticulum
   O2 [cytosol] <-> O2 [endoplasmic reticulum]

37. Phosphatidate scramblase
   Phosphatidic acid (homo sapiens) [cytosol] <-> Phosphatidic acid (homo sapiens) [endoplasmic reticulum]

38. Phosphatidylcholine scramblase
   Phosphatidylcholine (homo sapiens) [cytosol] <-> Phosphatidylcholine (homo sapiens) [endoplasmic reticulum]

39. Phosphate transport, endoplasmic reticulum
   Phosphate [endoplasmic reticulum] <-> Phosphate [cytosol]
   Genes: SLC37A4

40. Diphosphate transporter, endoplasmic reticulum
   Diphosphate [cytosol] <-> Diphosphate [endoplasmic reticulum]

41. Pregnenolone intracellular transport
   Prgnlone c [cytosol] <-> Prgnlone c [endoplasmic reticulum]

42. Retinoyl glucuronide efflux (13-cis) from ER
   13-cis-retinoyl glucuronide [endoplasmic reticulum] -> 13-cis-retinoyl glucuronide [cytosol]

43. Retinoyl glucuronide efflux (13-cis)
   13-cis-retinoyl glucuronide [cytosol] -> 13-cis-retinoyl glucuronide [extracellular space]

44. Retinoyl glucuronide efflux from ER
   Retinoyl glucuronide [endoplasmic reticulum] -> Retinoyl glucuronide [cytosol]

45. Retinoic acid transport in ER (13-cis)
   13-cis-retinoate [cytosol] -> 13-cis-retinoate [endoplasmic reticulum]

46. Sphinganine 1 phosphate endoplasmic reticular transport
   Sphinganine 1 phosphate [cytosol] <-> Sphinganine 1 phosphate [endoplasmic reticulum]

47. Sphingosine intracellular transport
   Sphingosine cytosol [cytosol] <-> Sphingosine cytosol [endoplasmic reticulum]

48. Glucuronidated compound transport
   Testosterone 3-glucosiduronic acid [cytosol] <-> Testosterone 3-glucosiduronic acid [endoplasmic reticulum]

49. Testosterone intracellular transport
   Tststerone c [endoplasmic reticulum] <-> Tststerone c [cytosol]

50. Thromboxane A2 intracellular transport
   Thromboxane A2 [cytosol] <-> Thromboxane A2 [endoplasmic reticulum]

51. Lipid, flip-flop intracellular transport
   7alpha,12alpha-Dihydroxycholest-4-en-3-one [cytosol] <-> 7alpha,12alpha-Dihydroxycholest-4-en-3-one [endoplasmic reticulum]

52. 25 trihydroxy cholesterol transport
   7-alpha,25-Dihydroxycholesterol [endoplasmic reticulum] <-> 7-alpha,25-Dihydroxycholesterol [cytosol]

53. Free diffusion
   Alpha-D-Ribose 5-phosphate [cytosol] <-> Alpha-D-Ribose 5-phosphate [endoplasmic reticulum]

54. Free diffusion
   D-Ribulose 5-phosphate [cytosol] <-> D-Ribulose 5-phosphate [endoplasmic reticulum]

55. Postulated transport reaction
   UDPglucose [cytosol] <-> UDPglucose [endoplasmic reticulum]

56. UDP-Glc endoplasmic reticulum transport via CMP antiport
   UDPglucose [cytosol] + UMP [endoplasmic reticulum] <-> UDPglucose [endoplasmic reticulum] + UMP [cytosol]

57. UDP-Xyl endoplasmic reticular transport via CMP antiport
   UDP-D-xylose [cytosol] + UMP [endoplasmic reticulum] <-> UDP-D-xylose [endoplasmic reticulum] + UMP [cytosol]

58. UMP transport (ER)
   UMP [cytosol] <-> UMP [endoplasmic reticulum]

59. Drug/Metabolite Transporter (DMT) TCDB:2.A.7.12.7
   UDP-N-acetyl-D-glucosamine [cytosol] + UMP [endoplasmic reticulum] -> UDP-N-acetyl-D-glucosamine [endoplasmic reticulum] + UMP [cytosol]
   Genes: SLC35A3

60. UDPGlcA endoplasmic reticulum transport via UMP antiport
   UDP-D-glucuronate [endoplasmic reticulum] + UMP [cytosol] <-> UDP-D-glucuronate [cytosol] + UMP [endoplasmic reticulum]
   Genes: SLC35D1

61. Utilized transport
   UDP-D-glucuronate [cytosol] <-> UDP-D-glucuronate [endoplasmic reticulum]

62. HMR 6385
   UDPgalactose [cytosol] + UMP [endoplasmic reticulum] -> UDPgalactose [endoplasmic reticulum] + UMP [cytosol]
   Genes: SLC35A2

63. Postulated transport reaction
   N-Acetyl-D-glucosamine [cytosol] <-> N-Acetyl-D-glucosamine [endoplasmic reticulum]

64. Transport Reaction
   N-Acetyl-D-glucosamine [lysosome] <-> N-Acetyl-D-glucosamine [endoplasmic reticulum]

65. Transport Reaction
   Hexadecanoate (n-C16:0) [lysosome] -> Hexadecanoate (n-C16:0) [endoplasmic reticulum]

66. Utilized transport
   L-Carnitine [endoplasmic reticulum] + Hexadecanoate (n-C16:0) [cytosol] <-> L-Carnitine [cytosol] + Hexadecanoate (n-C16:0) [endoplasmic reticulum]

67. Facilitated diffusion
   L-Carnitine [cytosol] + Linoleyl carnitine [endoplasmic reticulum] -> L-Carnitine [endoplasmic reticulum] + Linoleyl carnitine [cytosol]

68. Utilized transport
   L-Carnitine [endoplasmic reticulum] + Octadecenoate (n-C18:1) [cytosol] <-> L-Carnitine [cytosol] + Octadecenoate (n-C18:1) [endoplasmic reticulum]

69. Utilized transport
   L-Carnitine [endoplasmic reticulum] + Stearidonic acid C18:4, n-3 [cytosol] <-> L-Carnitine [cytosol] + Stearidonic acid C18:4, n-3 [endoplasmic reticulum]

70. Utilized transport
   L-Carnitine [cytosol] + Gamma-linolenic acid [endoplasmic reticulum] -> L-Carnitine [endoplasmic reticulum] + Gamma-linolenic acid [cytosol]

71. Utilized transport
   L-Carnitine [endoplasmic reticulum] + Hexadecenoate (n-C16:1) [cytosol] <-> L-Carnitine [cytosol] + Hexadecenoate (n-C16:1) [endoplasmic reticulum]

72. Utilized transport
   L-Carnitine [cytosol] + Dihomo-gamma-linolenic acid (n-6) [endoplasmic reticulum] -> L-Carnitine [endoplasmic reticulum] + Dihomo-gamma-linolenic acid (n-6) [cytosol]

73. Carnitine O-Acetyltransferase
   Coenzyme A + Stearoylcarnitine <-> L-Carnitine + Stearoyl-CoA (n-C18:0CoA)  (endoplasmic reticulum)
   Genes: CRAT

74. Carnitine O-Acetyltransferase
   Coenzyme A + Octadecenoyl carnitine <-> L-Carnitine + Octadecenoyl-CoA (n-C18:1CoA)  (endoplasmic reticulum)
   Genes: CRAT

75. HMR 2851
   Docosanoylcarnitine [endoplasmic reticulum] + L-Carnitine [cytosol] <-> Docosanoylcarnitine [cytosol] + L-Carnitine [endoplasmic reticulum]
   Genes: SLC22A5

76. Carnitine O-Acetyltransferase
   Octadecatrienoylcarnitine + Coenzyme A <-> L-Carnitine + Alpha-Linolenoyl-CoA  (endoplasmic reticulum)
   Genes: CRAT

77. HMR 2861
   L-Carnitine [endoplasmic reticulum] + Stearidonyl carnitine [cytosol] <-> L-Carnitine [cytosol] + Stearidonyl carnitine [endoplasmic reticulum]
   Genes: SLC22A5

78. HMR 2865
   L-Carnitine [endoplasmic reticulum] + Timnodonyl carnitine [cytosol] <-> L-Carnitine [cytosol] + Timnodonyl carnitine [endoplasmic reticulum]
   Genes: SLC22A5

79. HMR 2884
   L-Carnitine [cytosol] + Gamma-linolenyl carnitine [endoplasmic reticulum] <-> L-Carnitine [endoplasmic reticulum] + Gamma-linolenyl carnitine [cytosol]
   Genes: SLC22A5

80. Carnitine O-Acetyltransferase
   Coenzyme A + Gamma-linolenyl carnitine <-> L-Carnitine + Gamma-linolenoyl-CoA  (endoplasmic reticulum)
   Genes: CRAT

81. HMR 2888
   L-Carnitine [cytosol] + Dihomo-gamma-linolenyl carnitine [endoplasmic reticulum] <-> L-Carnitine [endoplasmic reticulum] + Dihomo-gamma-linolenyl carnitine [cytosol]
   Genes: SLC22A5

82. Utilized transport
   Arachidonic acid [cytosol] + L-Carnitine [endoplasmic reticulum] <-> Arachidonic acid [endoplasmic reticulum] + L-Carnitine [cytosol]

83. Intracellular transport
   Arachidonic acid [cytosol] <-> Arachidonic acid [endoplasmic reticulum]

84. Utilized transport
   L-Carnitine [endoplasmic reticulum] + Linoleic acid (all cis C18:2) n-6 [cytosol] <-> L-Carnitine [cytosol] + Linoleic acid (all cis C18:2) n-6 [endoplasmic reticulum]

85. Utilized transport
   L-Carnitine [cytosol] + Alpha-Linolenic acid, C18:3, n-3 [endoplasmic reticulum] -> L-Carnitine [endoplasmic reticulum] + Alpha-Linolenic acid, C18:3, n-3 [cytosol]

86. Active transport
   L-Carnitine [cytosol] <-> L-Carnitine [endoplasmic reticulum]

87. Mitochondrial Carrier (MC) TCDB:2.A.29.8.3
   O Acetylcarnitine [endoplasmic reticulum] + L-Carnitine [cytosol] <-> O Acetylcarnitine [cytosol] + L-Carnitine [endoplasmic reticulum]
   Genes: SLC25A20

88. Facilitated diffusion
   L-Carnitine [cytosol] + L-Palmitoylcarnitine [endoplasmic reticulum] <-> L-Carnitine [endoplasmic reticulum] + L-Palmitoylcarnitine [cytosol]

89. HMR 2817
   L-Carnitine [cytosol] + Stearoylcarnitine [endoplasmic reticulum] <-> L-Carnitine [endoplasmic reticulum] + Stearoylcarnitine [cytosol]
   Genes: SLC22A5

90. HMR 2821
   L-Carnitine [cytosol] + Octadecenoyl carnitine [endoplasmic reticulum] <-> L-Carnitine [endoplasmic reticulum] + Octadecenoyl carnitine [cytosol]
   Genes: SLC22A5

91. Carnitine O-Acetyltransferase
   Docosanoylcarnitine + Coenzyme A <-> L-Carnitine + Docosanoyl Coenzyme A  (endoplasmic reticulum)
   Genes: CRAT

92. HMR 2857
   Octadecatrienoylcarnitine [endoplasmic reticulum] + L-Carnitine [cytosol] <-> Octadecatrienoylcarnitine [cytosol] + L-Carnitine [endoplasmic reticulum]
   Genes: SLC22A5

93. Carnitine O-Acetyltransferase
   L-Carnitine + Stearidonyl coenzyme A <-> Coenzyme A + Stearidonyl carnitine  (endoplasmic reticulum)
   Genes: CRAT

94. Carnitine O-Acetyltransferase
   L-Carnitine + Timnodonyl coenzyme A <-> Coenzyme A + Timnodonyl carnitine  (endoplasmic reticulum)
   Genes: CRAT

95. Carnitine O-Acetyltransferase
   Coenzyme A + Dihomo-gamma-linolenyl carnitine <-> L-Carnitine + Dihomo-gamma-linolenyl coenzyme A  (endoplasmic reticulum)
   Genes: CRAT

96. Utilized transport
   Dihomo-gamma-linolenyl coenzyme A [cytosol] <-> Dihomo-gamma-linolenyl coenzyme A [endoplasmic reticulum]

97. Facilitated diffusion
   L-Carnitine [cytosol] + Hexadecenoyl carnitine [endoplasmic reticulum] -> L-Carnitine [endoplasmic reticulum] + Hexadecenoyl carnitine [cytosol]

98. Utilized transport
   Gamma-linolenoyl-CoA [cytosol] <-> Gamma-linolenoyl-CoA [endoplasmic reticulum]

99. Transport of octadecenoyl coA into the enterocytes
   2 Octadecenoate (n-C18:1) [cytosol] <-> 2 Octadecenoate (n-C18:1) [endoplasmic reticulum]
   Genes: FABP1

100. Palmitate ER export
   Hexadecanoate (n-C16:0) [endoplasmic reticulum] -> Hexadecanoate (n-C16:0) [cytosol]

101. Resistance-Nodulation-Cell Division (RND) TCDB:2.A.65.1.1
   Bilirubin cytosol [cytosol] + Sodium [cytosol] <-> Bilirubin cytosol [endoplasmic reticulum] + Sodium [endoplasmic reticulum]
   Genes: CP

102. Lipid, flip-flop intracellular transport
   Bilirubin cytosol [cytosol] <-> Bilirubin cytosol [endoplasmic reticulum]

103. Solute carrier family 27 (fatty acid transporter), member 5 TCDB:4.C.1.1.5 TCDB:4.C.1.1.8
   Stearidonic acid C18:4, n-3 [lysosome] -> Stearidonic acid C18:4, n-3 [endoplasmic reticulum]
   Genes: SLC27A5

104. Postulated transport reaction
   Choloyl-CoA(4-) [endoplasmic reticulum] <-> Choloyl-CoA(4-) [cytosol]

105. Facilitated diffusion
   Chenodeoxycholate [cytosol] <-> Chenodeoxycholate [endoplasmic reticulum]

106. Transport reaction
   3alpha,7alpha,12alpha-Trihydroxy-5beta-cholestanoate [cytosol] -> 3alpha,7alpha,12alpha-Trihydroxy-5beta-cholestanoate [endoplasmic reticulum]

107. Vesicular Transport
   Chsterol c [lysosome] <-> Chsterol c [endoplasmic reticulum]

108. Transport of cholesterol into the cytosol
   Chsterol c [endoplasmic reticulum] <-> Chsterol c [cytosol]

109. Glucose 6-phosphate, inorganic phosphate antiport, endoplasmic reticular transport
   D-Glucose 6-phosphate [cytosol] + Phosphate [endoplasmic reticulum] -> D-Glucose 6-phosphate [endoplasmic reticulum] + Phosphate [cytosol]
   Genes: SLC37A4

110. Glucose 6 phosphate endoplasmic reticular transport via diffusion
   D-Glucose 6-phosphate [cytosol] <-> D-Glucose 6-phosphate [endoplasmic reticulum]
   Genes: SLC37A4

111. ATP-binding Cassette (ABC) TCDB:3.A.1.208.8
   2-[(4R)-4-[(1S,2S,5R,7R,10R,11S,14R,15R)-2,15-dimethyl-5-(sulfonatooxy)tetracyclo[8.7.0.0^{2,7}.0^{11,15}]heptadecan-14-yl]pentanamido]ethane-1-sulfonate [cytosol] + ATP [cytosol] + H2O [cytosol] -> 2-[(4R)-4-[(1S,2S,5R,7R,10R,11S,14R,15R)-2,15-dimethyl-5-(sulfonatooxy)tetracyclo[8.7.0.0^{2,7}.0^{11,15}]heptadecan-14-yl]pentanamido]ethane-1-sulfonate [extracellular space] + ADP [cytosol] + H+ [cytosol] + Phosphate [cytosol]
   Genes: ABCC1

112. Utilized transport
   Sodium [cytosol] + Phosphate [cytosol] <-> Sodium [endoplasmic reticulum] + Phosphate [endoplasmic reticulum]

113. Transport of 5-HPETE into the enterocytes
   2 5-Hydroperoxy-6-trans-8,11,14-cis-eicosatetraenoate [cytosol] <-> 2 5-Hydroperoxy-6-trans-8,11,14-cis-eicosatetraenoate [endoplasmic reticulum]
   Genes: FABP1

114. Transport of Farnesyl diphosphate into the endoplasmic reticulum
   Farnesyl diphosphate [cytosol] <-> Farnesyl diphosphate [endoplasmic reticulum]

115. Transport of Lithocholate, Intracellular
   Lithocholate [endoplasmic reticulum] <-> Lithocholate [cytosol]

116. Transport of 5Alpha-Androstane-3, 17-Dione, Endoplasmatic Reticulum
   5alpha-androstane-3,17-dione [endoplasmic reticulum] + ATP [cytosol] + H2O [cytosol] -> ADP [cytosol] + 5alpha-androstane-3,17-dione [cytosol] + H+ [cytosol] + Phosphate [cytosol]

117. Transport of Cholesterol-Ester-Palm, Endoplasmatic Reticulum, within Lipoproteins
   Cholesterol-ester-palm [endoplasmic reticulum] -> Cholesterol-ester-palm [cytosol]

118. Transport of Desmosterol, Endoplasmatic Reticulum, within Lipoproteins
   Desmosterol; 3beta-cholesta-5,24-dien-3-ol [endoplasmic reticulum] -> Desmosterol; 3beta-cholesta-5,24-dien-3-ol [cytosol]

119. Transport of 15(R)-HEPE, Endoplasmatic Reticulum, Active Transport
   15(R)-HEPE [endoplasmic reticulum] + ATP [endoplasmic reticulum] + H2O [endoplasmic reticulum] -> 15(R)-HEPE [cytosol] + ADP [endoplasmic reticulum] + H+ [endoplasmic reticulum] + Phosphate [endoplasmic reticulum]

120. Transport of 12 Hydroxy Arachidonic Acid, Endoplasmatic Reticulum, Active Transport
   12 hydroxy arachidonic acid [endoplasmic reticulum] + ATP [endoplasmic reticulum] + H2O [endoplasmic reticulum] -> 12 hydroxy arachidonic acid [cytosol] + ADP [endoplasmic reticulum] + H+ [endoplasmic reticulum] + Phosphate [endoplasmic reticulum]

121. Transport of Cocaine, Endoplasmic Reticulum
   Cocaine [cytosol] <-> Cocaine [endoplasmic reticulum]

122. Transport of Lanosterol, Endoplasmic Reticulum
   Lanosterol [endoplasmic reticulum] -> Lanosterol [cytosol]

123. Ammonia Er Transport, Diffusion
   Ammonium [cytosol] <-> Ammonium [endoplasmic reticulum]

124. HMR 0020
   Cholesterol ester (from FULLR2) [cytosol] <-> Cholesterol ester (from FULLR2) [endoplasmic reticulum]

125. UDPgalactose Transport, Endoplasmatic Reticulum
   UDPgalactose [cytosol] -> UDPgalactose [endoplasmic reticulum]

126. Phytoceramide Transport, Endoplasmatic Reticulum
   Phytoceramide [cytosol] -> Phytoceramide [endoplasmic reticulum]

127. Phytosphingosine Transport, from Er to Cytosol (Flippase?)
   Phytosphingosine [endoplasmic reticulum] -> Phytosphingosine [cytosol]

128. Fatty Acid Intracellular Transport
   Rtotal c [cytosol] <-> Rtotal c [endoplasmic reticulum]

129. HMR 0966
   5(S)-HETE [cytosol] -> 5(S)-HETE [endoplasmic reticulum]

130. HMR 1306
   Prostaglandin-g2 [cytosol] <-> Prostaglandin-g2 [endoplasmic reticulum]

131. HMR 1311
   Prostaglandin H2 [cytosol] <-> Prostaglandin H2 [endoplasmic reticulum]

132. HMR 1331
   Prostaglandin D2 [cytosol] <-> Prostaglandin D2 [endoplasmic reticulum]

133. Prostaglandin-Endoperoxide Synthase
   Prostaglandin G1 [cytosol] + 2 H+ [cytosol] <-> Prostaglandin H1 [cytosol] + H2O [endoplasmic reticulum]
   Genes: PTGS2 or PTGS1

134. 7Alpha-Hydroxycholest-4-En-3-One 12Alpha-Hydroxylase
   3alpha,7alpha,12alpha-Trihydroxy-5beta-cholestanoyl-CoA [cytosol] <-> 3alpha,7alpha,12alpha-Trihydroxy-5beta-cholestanoyl-CoA [endoplasmic reticulum]
   Genes: CYP8B1

135. HMR 0771
   Sphingomyelin (homo sapiens) [cytosol] <-> Sphingomyelin (homo sapiens) [endoplasmic reticulum]

136. HMR 2569
   Timnodonic acid C20:5, n-3 [cytosol] <-> Timnodonic acid C20:5, n-3 [endoplasmic reticulum]

137. HMR 7257
   Dolichol phosphate, human liver homolog [endoplasmic reticulum] -> Dolichol phosphate, human liver homolog [cytosol]

138. HMR 6629
   All-trans-Retinol [cytosol] <-> All-trans-Retinol [endoplasmic reticulum]

139. HMR 7944
   Estrone 3-sulfate [cytosol] <-> Estrone 3-sulfate [endoplasmic reticulum]

140. HMR 9625
   1,2-Diacylglycerol-Ld-Pe-Pool [endoplasmic reticulum] -> 1,2-Diacylglycerol-Ld-Pe-Pool [cytosol]

141. HMR 9626
   Sulfate [endoplasmic reticulum] <-> Sulfate [cytosol]

142. HMR 9628
   Oxidized glutathione [endoplasmic reticulum] <-> Oxidized glutathione [cytosol]

143. HMR 9631
   ({[(mannosyl),(phosphoethanolaminyl)]-dimannosyl},{phosphoethanolaminyl})-mannosyl-glucosaminyl-acylphosphatidylinositol-Protein (M4B) [endoplasmic reticulum] <-> ({[(mannosyl),(phosphoethanolaminyl)]-dimannosyl},{phosphoethanolaminyl})-mannosyl-glucosaminyl-acylphosphatidylinositol-Protein (M4B) [cytosol]

144. Hydrogen peroxide transport, endoplasmic reticulum
   Hydrogen peroxide [cytosol] <-> Hydrogen peroxide [endoplasmic reticulum]

145. 11-deoxycorticosterone intracellular transport
   11-Deoxycorticosterone [cytosol] <-> 11-Deoxycorticosterone [endoplasmic reticulum]

146. 5 alpha dihydrotesterone intracellular transport
   5alpha-Dihydrotestosterone [endoplasmic reticulum] <-> 5alpha-Dihydrotestosterone [cytosol]

147. Hydroxylated testosterone transport
   6 beta hydroxy testosterone [cytosol] <-> 6 beta hydroxy testosterone [endoplasmic reticulum]

148. Glucuronidated compound transport
   Etiocholan-3alpha-ol-17-one 3-glucuronide [cytosol] <-> Etiocholan-3alpha-ol-17-one 3-glucuronide [endoplasmic reticulum]

149. S-Adenosyl-L-homocysteine intracellular diffusion
   S-Adenosyl-L-homocysteine [cytosol] <-> S-Adenosyl-L-homocysteine [endoplasmic reticulum]

150. AMP/ATP transporter, endoplasmic reticulum
   AMP [endoplasmic reticulum] + ATP [cytosol] <-> AMP [cytosol] + ATP [endoplasmic reticulum]

151. Glucuronidated compound transport
   Bilirubin monoglucuronide [cytosol] <-> Bilirubin monoglucuronide [endoplasmic reticulum]

152. Glucuronidated compound transport
   Bilirubin beta-diglucuronide [cytosol] <-> Bilirubin beta-diglucuronide [endoplasmic reticulum]

153. Carbamoyl phosphate transport, endoplasmic reticulum
   Carbamoyl phosphate [cytosol] + Phosphate [cytosol] + Diphosphate [cytosol] <-> Carbamoyl phosphate [endoplasmic reticulum] + Phosphate [endoplasmic reticulum] + Diphosphate [endoplasmic reticulum]

154. CO2 endoplasmic reticular transport via diffusion
   CO2 [cytosol] <-> CO2 [endoplasmic reticulum]

155. COA transporter, endoplasmic reticulum
   Coenzyme A [cytosol] <-> Coenzyme A [endoplasmic reticulum]

156. Xenobiotic transport
   Ebastine c [endoplasmic reticulum] <-> Ebastine c [cytosol]

157. Estradiol intracellular transport
   Estradiol c [endoplasmic reticulum] <-> Estradiol c [cytosol]

158. Glucuronidated compound transport
   16-Glucuronide-estriol [cytosol] <-> 16-Glucuronide-estriol [endoplasmic reticulum]

159. Glucuronidated compound transport
   Estrone 3-glucosiduronic acid [cytosol] <-> Estrone 3-glucosiduronic acid [endoplasmic reticulum]

160. Utilized transport
   Phosphate [endoplasmic reticulum] + Diphosphate [cytosol] <-> Phosphate [cytosol] + Diphosphate [endoplasmic reticulum]

161. Transport of Lysophosphatidylethanolamine
   2 Phosphatidylethanolamine (homo sapiens) [cytosol] <-> 2 Phosphatidylethanolamine (homo sapiens) [endoplasmic reticulum]
   Genes: FABP1

162. Phosphatidylethanolamine scramblase
   Phosphatidylethanolamine (homo sapiens) [cytosol] <-> Phosphatidylethanolamine (homo sapiens) [endoplasmic reticulum]

163. Transport of Palmitoyl Coenzyme A
   2 Palmitoyl-CoA (n-C16:0CoA) [cytosol] <-> 2 Palmitoyl-CoA (n-C16:0CoA) [endoplasmic reticulum]
   Genes: FABP1

164. Transport of W-Hydroxyl Arachidonic Acid, Intracellular
   ATP [endoplasmic reticulum] + H2O [endoplasmic reticulum] + W-hydroxyl arachidonic acid [endoplasmic reticulum] -> ADP [endoplasmic reticulum] + H+ [endoplasmic reticulum] + Phosphate [endoplasmic reticulum] + W-hydroxyl arachidonic acid [cytosol]

165. Intracellular Transport of Cortisone
   Cortsn r [endoplasmic reticulum] <-> Cortsn r [cytosol]

166. Transport of Prostaglandin E2, Endoplasmatic Reticulum
   Prostaglandin E2 [endoplasmic reticulum] <-> Prostaglandin E2 [cytosol]

167. Transport of 5Alpha-Cholest-7-En-3Beta-Ol, Endoplasmatic Reticulum
   5alpha-Cholest-7-en-3beta-ol [cytosol] <-> 5alpha-Cholest-7-en-3beta-ol [endoplasmic reticulum]

168. Transport of Succinic Semialdehyde, Mitochondrial
   Ecgonine methyl ester [endoplasmic reticulum] <-> Ecgonine methyl ester [cytosol]

169. Transport of 18 Hydroxy Arachidonic Acid, Endoplasmatic Reticulum, Active Transport
   18 hydroxy arachidonic acid [endoplasmic reticulum] + ATP [endoplasmic reticulum] + H2O [endoplasmic reticulum] -> 18 hydroxy arachidonic acid [cytosol] + ADP [endoplasmic reticulum] + H+ [endoplasmic reticulum] + Phosphate [endoplasmic reticulum]

170. Squalene endoplamic reticular transport
   Squalene [cytosol] <-> Squalene [endoplasmic reticulum]

171. Transport of 16Alpha-Hydroxydehydroepiandrosterone, Endoplasmatic Reticulum
   ATP [cytosol] + 16alpha-hydroxydehydroepiandrosterone [endoplasmic reticulum] + H2O [cytosol] -> ADP [cytosol] + 16alpha-hydroxydehydroepiandrosterone [cytosol] + H+ [cytosol] + Phosphate [cytosol]

172. Transport of (24S)-24-Hydroxycholesterol, Endoplasmatic Reticulum, within Lipoproteins
   24-Hydroxycholesterol [endoplasmic reticulum] -> 24-Hydroxycholesterol [cytosol]

173. Transport of 25-Hydroxycholesterol, Endoplasmatic Reticulum, within Lipoproteins
   25-Hydroxycholesterol [endoplasmic reticulum] -> 25-Hydroxycholesterol [cytosol]

174. Omega Hydroxy Testosterone Transport
   W hydroxy testosterone; 19-Hydroxytestosterone [cytosol] <-> W hydroxy testosterone; 19-Hydroxytestosterone [endoplasmic reticulum]

175. Dihydroceramide Transport, Endoplasmatic Reticulum
   Dihydroceramide (homo sapiens) [cytosol] -> Dihydroceramide (homo sapiens) [endoplasmic reticulum]

176. Galactocerebroside Intracellular Transport
   Galactocerebroside (homo sapiens) [cytosol] <-> Galactocerebroside (homo sapiens) [endoplasmic reticulum]

177. HMR 0467
   Phosphatidylinositol (homo sapiens) [cytosol] <-> Phosphatidylinositol (homo sapiens) [endoplasmic reticulum]

178. HMR 1316
   Thromboxane-b2 [cytosol] <-> Thromboxane-b2 [endoplasmic reticulum]

179. HMR 7947
   Pregnenolone sulfate [cytosol] <-> Pregnenolone sulfate [endoplasmic reticulum]

180. HMR 7949
   Cholesterol sulfate [cytosol] <-> Cholesterol sulfate [endoplasmic reticulum]

181. HMR 3953
   6-Phospho-D-gluconate [cytosol] <-> 6-Phospho-D-gluconate [endoplasmic reticulum]

182. HMR 9627
   Galactosyl glucosyl ceramide [endoplasmic reticulum] <-> Galactosyl glucosyl ceramide [cytosol]

183. HMR 9629
   Glycophosphatidylinositol (GPI) signal sequence (C-terminal peptide) [endoplasmic reticulum] <-> Glycophosphatidylinositol (GPI) signal sequence (C-terminal peptide) [cytosol]

184. HMR 9630
   M3Gacpail Prot Heparan Sulfate [endoplasmic reticulum] <-> M3Gacpail Prot Heparan Sulfate [cytosol]

185. HMR 9634
   Ethanolamine phosphate [endoplasmic reticulum] <-> Ethanolamine phosphate [cytosol]

186. D-glucurono-6,3-lactone transport, endoplasmic reticulum
   D-glucurono-6,3-lactone [cytosol] <-> D-glucurono-6,3-lactone [endoplasmic reticulum]

187. Glucuronate endoplasmic reticular transport
   D-Glucuronate [cytosol] -> D-Glucuronate [endoplasmic reticulum]

188. Intracellular transport
   L-Glutamate [cytosol] <-> L-Glutamate [endoplasmic reticulum]

189. Glutathione transport via diffusion
   Reduced glutathione [cytosol] <-> Reduced glutathione [endoplasmic reticulum]

190. H transporter, endoplasmic reticulum
   H+ [cytosol] <-> H+ [endoplasmic reticulum]

191. Leukotriene intracellular transport
   Leukotriene D4 ER [cytosol] <-> Leukotriene D4 ER [endoplasmic reticulum]

192. Prostaglandin I2 transport (ER)
   Prostaglandin I2 [cytosol] <-> Prostaglandin I2 [endoplasmic reticulum]

193. Retinoic acid transport in ER
   Retinoate [cytosol] -> Retinoate [endoplasmic reticulum]

194. Sphinganine intracellular transport
   Sphinganine [endoplasmic reticulum] <-> Sphinganine [cytosol]

195. Sphingosine-1-phosphate transport
   Sphingosine 1-phosphate [cytosol] <-> Sphingosine 1-phosphate [endoplasmic reticulum]

196. 24 trihydroxy cholesterol transport
   7-alpha,24(S)-Dihydroxycholesterol [endoplasmic reticulum] <-> 7-alpha,24(S)-Dihydroxycholesterol [cytosol]

197. 27 trihydroxy cholesterol transport
   7-alpha,27-Dihydroxycholesterol [endoplasmic reticulum] <-> 7-alpha,27-Dihydroxycholesterol [cytosol]

198. Transport reaction
   Myo-Inositol [cytosol] -> Myo-Inositol [endoplasmic reticulum]

199. Postulated Transport Reaction
   CMP [cytosol] <-> CMP [endoplasmic reticulum]

200. Transport reaction
   Arachidonic acid [lysosome] -> Arachidonic acid [endoplasmic reticulum]

201. Postulated transport reaction
   N-Acetyl-D-mannosamine [endoplasmic reticulum] -> N-Acetyl-D-mannosamine [extracellular space]

202. Active transport
   Cholate c [cytosol] <-> Cholate c [endoplasmic reticulum]

203. Transport reaction
   3alpha,7alpha-Dihydroxy-5beta-cholestanate [cytosol] -> 3alpha,7alpha-Dihydroxy-5beta-cholestanate [endoplasmic reticulum]

204. Transport reaction
   Chenodeoxycholoyl coenzyme a [endoplasmic reticulum] <-> Chenodeoxycholoyl coenzyme a [cytosol]

205. Vesicular transport
   CDPcholine [cytosol] <-> CDPcholine [endoplasmic reticulum]

206. Vesicular transport
   Hexadecenoate (n-C16:1) [lysosome] -> Hexadecenoate (n-C16:1) [endoplasmic reticulum]

207. Transport reaction
   Linoleic coenzyme A [cytosol] <-> Linoleic coenzyme A [endoplasmic reticulum]

208. HMR 9716
   Deoxycholoyl-CoA [endoplasmic reticulum] <-> Deoxycholoyl-CoA [cytosol]

209. Transport of 3Alpha-Hydroxy-5Beta-Androstan-17-One, Endoplasmatic Reticulum
   3alpha-Hydroxy-5beta-androstan-17-one [endoplasmic reticulum] + ATP [cytosol] + H2O [cytosol] -> ADP [cytosol] + 3alpha-Hydroxy-5beta-androstan-17-one [cytosol] + H+ [cytosol] + Phosphate [cytosol]

210. HMR 9177
   3alpha-Hydroxy-5beta-androstan-17-one [cytosol] <-> 3alpha-Hydroxy-5beta-androstan-17-one [endoplasmic reticulum]

211. Lipid, flip-flop intracellular transport
   7alpha-Hydroxycholest-4-en-3-one [cytosol] <-> 7alpha-Hydroxycholest-4-en-3-one [endoplasmic reticulum]

212. Active transport
   ATP [endoplasmic reticulum] + H2O [endoplasmic reticulum] + 7alpha-Hydroxycholest-4-en-3-one [endoplasmic reticulum] -> ADP [endoplasmic reticulum] + H+ [endoplasmic reticulum] + Phosphate [endoplasmic reticulum] + 7alpha-Hydroxycholest-4-en-3-one [cytosol]

Genes: SLC33A1, CERT1, SLC37A4, SLC35A3, CP, SLC27A5, ABCC1, FABP1, PTGS2, PTGS1, CYP8B1, CRAT, SLC22A5, SLC35A2, SLC35D1, SLC25A20